Cofactor and Prosthetic Group Biosynthesis in Bacteroides cellulosilyticus WH2
Subsystem of EMBL GEMs Bacteroides cellulosilyticus WH2, a genome-scale metabolic model of Bacteroides cellulosilyticus WH2. It holds 85 reactions and 76 genes.
The model file names no subsystems; reactions are grouped by the subsystem or pathway that their identifiers have in BiGG, VMH, KEGG or MetaCyc, so a group may be only a fragment of its pathway.

1. 4-amino-4-deoxychorismate synthase (ADCS), EC 2.6.1.85
   Chorismate + L-Glutamine → 4-amino-4-deoxychorismate + L-Glutamate  (cytosol)
   Genes: WP_029428117.1 and WP_029428199.1

2. 4-aminobenzoate synthase (ADCL), EC 4.1.3.38
   4-amino-4-deoxychorismate → 4-Aminobenzoate + H+ + Pyruvate  (cytosol)
   Genes: mltG [WP_007214277_1]

3. Dihydropteroate synthase (DHPS2), EC 2.5.1.15
   4-Aminobenzoate + 6-hydroxymethyl-dihydropterin pyrophosphate → Dihydropteroate + Diphosphate  (cytosol)
   Genes: WP_029426000.1

4. Dihydrofolate synthase (DHFS), EC 6.3.2.17
   ATP + Dihydropteroate + L-Glutamate → ADP + 7,8-Dihydrofolate + H+ + Phosphate  (cytosol)
   Genes: WP_029426708.1

5. Dihydrofolate reductase (DHFR), EC 1.5.1.3
   7,8-Dihydrofolate + H+ + NADPH ⇌ NADP+ + 5,6,7,8-Tetrahydrofolate  (cytosol)
   Genes: WP_029429162.1

6. 1-deoxy-D-xylulose 5-phosphate synthase (DXPS), EC 2.2.1.7
   Glyceraldehyde 3-phosphate + H+ + Pyruvate → CO2 + 1-deoxy-D-xylulose 5-phosphate  (cytosol)
   Genes: WP_007215272.1

7. 1-deoxy-D-xylulose reductoisomerase (DXPRIi), EC 1.1.1.267
   1-deoxy-D-xylulose 5-phosphate + H+ + NADPH → 2-C-methyl-D-erythritol 4-phosphate + NADP+  (cytosol)
   Genes: WP_029428265.1

8. 2-C-methyl-D-erythritol 4-phosphate cytidylyltransferase (MEPCT), EC 2.7.7.60
   2-C-methyl-D-erythritol 4-phosphate + CTP + H+ → 4-(cytidine 5'-diphospho)-2-C-methyl-D-erythritol + Diphosphate  (cytosol)
   Genes: WP_033160597.1

9. 4-(cytidine 5'-diphospho)-2-C-methyl-D-erythritol kinase (CDPMEK), EC 2.7.1.148
   4-(cytidine 5'-diphospho)-2-C-methyl-D-erythritol + ATP → 2-phospho-4-(cytidine 5'-diphospho)-2-C-methyl-D-erythritol + ADP + H+  (cytosol)
   Genes: WP_029428872.1

10. 2-C-methyl-D-erythritol 2,4-cyclodiphosphate synthase (MECDPS), EC 4.6.1.12
   2-phospho-4-(cytidine 5'-diphospho)-2-C-methyl-D-erythritol → 2-C-methyl-D-erythritol 2,4-cyclodiphosphate + CMP  (cytosol)
   Genes: WP_007218740.1

11. Pyridoxine 5'-phosphate synthase (PDX5PS)
   1-deoxy-D-xylulose 5-phosphate + NAD+ + O-Phospho-4-hydroxy-L-threonine → CO2 + H+ + 2 H2O + NADH + Pyridoxine 5'-phosphate + Phosphate  (cytosol)
   Genes: WP_029428637.1 or (INE78_RS09160 [WP_025725903_1] and WP_029428637.1)

12. Pyridoxine 5'-phosphate oxidase (PDX5POi), EC 1.4.3.5
   O2 + Pyridoxine 5'-phosphate → Hydrogen peroxide + Pyridoxal 5'-phosphate  (cytosol)
   Genes: WP_029426758.1

13. D-alanine transaminase (ALATA_D2)
   D-Alanine + Pyridoxal 5'-phosphate → Pyridoxamine 5'-phosphate + Pyruvate  (cytosol)
   Genes: glyA [WP_007218378_1]

14. Hypothetical enyme (HYPOE), EC 3.1.3.74
   H2O + Pyridoxamine 5'-phosphate → Phosphate + Pyridoxamine  (cytosol)

15. Pyridoxamine kinase (PYDAMK), EC 2.7.1.35
   ATP + Pyridoxamine → ADP + H+ + Pyridoxamine 5'-phosphate  (cytosol)
   Genes: WP_029428793.1

16. Pyridoxamine 5'-phosphate oxidase (PYAM5PO), EC 1.4.3.5
   H2O + O2 + Pyridoxamine 5'-phosphate → Hydrogen peroxide + Ammonium + Pyridoxal 5'-phosphate  (cytosol)
   Genes: WP_029426758.1

17. Alanine transaminase (ALATA_L2)
   L-Alanine + Pyridoxal 5'-phosphate → Pyridoxamine 5'-phosphate + Pyruvate  (cytosol)
   Genes: glyA [WP_007218378_1]

18. Pyridoxal 5-phosphate phosphatase (PYDXPP), EC 3.1.3.74
   H2O + Pyridoxal 5'-phosphate → Phosphate + Pyridoxal  (cytosol)
   Genes: INE78_RS25715 [WP_007212517_1] or WP_029427716.1

19. Pyridoxal kinase (PYDXK), EC 2.7.1.35
   ATP + Pyridoxal → ADP + H+ + Pyridoxal 5'-phosphate  (cytosol)
   Genes: WP_029428793.1

20. Pyridoxine 5-phosphate phosphatase (PDXPP), EC 3.1.3.74
   H2O + Pyridoxine 5'-phosphate → Phosphate + Pyridoxine  (cytosol)
   Genes: INE78_RS25715 [WP_007212517_1]

21. Pyridoxine kinase (PYDXNK), EC 2.7.1.35
   ATP + Pyridoxine → ADP + H+ + Pyridoxine 5'-phosphate  (cytosol)
   Genes: WP_029428793.1

22. Thiazole phosphate synthesis (THZPSN)
   ATP + L-Cysteine + 1-deoxy-D-xylulose 5-phosphate + L-Tyrosine → 4-Methyl-5-(2-phosphoethyl)-thiazole + L-Alanine + AMP + CO2 + H+ + H2O + Diphosphate + 4-Hydroxy-benzyl alcohol  (cytosol)
   Genes: WP_029429068.1

23. Thiamine-phosphate diphosphorylase (TMPPP), EC 2.5.1.3
   2-Methyl-4-amino-5-hydroxymethylpyrimidine diphosphate + 4-Methyl-5-(2-phosphoethyl)-thiazole + H+ → Diphosphate + Thiamin monophosphate  (cytosol)
   Genes: WP_029427754.1 or WP_029427767.1

24. Thiamine-phosphate kinase (TMPK), EC 2.7.4.16
   ATP + Thiamin monophosphate → ADP + Thiamine diphosphate  (cytosol)
   Genes: WP_007210455.1

25. O-Phospho-4-hydroxy-L-threonine:2-oxoglutarate aminotransferase (OHPBAT), EC 2.6.1.52
   L-Glutamate + 2-Oxo-3-hydroxy-4-phosphobutanoate ⇌ 2-Oxoglutarate + O-Phospho-4-hydroxy-L-threonine  (cytosol)
   Genes: WP_007213643.1

26. 4-Hydroxy-L-threonine synthase (4HTHRS), EC 4.2.3.1
   H2O + O-Phospho-4-hydroxy-L-threonine → 4-Hydroxy-L-threonine + Phosphate  (cytosol)
   Genes: WP_029427473.1

27. 4-Hydroxy-L-threonine kinase (4HTHRK), EC 2.7.1
   4-Hydroxy-L-threonine + ATP → ADP + H+ + O-Phospho-4-hydroxy-L-threonine  (cytosol)

28. 4-amino-2-methyl-5-phosphomethylpyrimidine synthetase (AMPMS)
   5-amino-1-(5-phospho-D-ribosyl)imidazole + H2O → 4-Amino-2-methyl-5-phosphomethylpyrimidine + 2 Formate + 4 H+  (cytosol)
   Genes: thiC [WP_007210495_1]

29. Phosphomethylpyrimidine kinase (PMPK), EC 2.7.4.7
   4-Amino-2-methyl-5-phosphomethylpyrimidine + ATP → 2-Methyl-4-amino-5-hydroxymethylpyrimidine diphosphate + ADP  (cytosol)
   Genes: WP_029427754.1

30. 4-amino-2-methyl-5-phosphomethylpyrimidine synthetase (AMPMS2)
   5-amino-1-(5-phospho-D-ribosyl)imidazole + H2O + NAD+ → 4-Amino-2-methyl-5-phosphomethylpyrimidine + 2 Formate + 3 H+ + NADH  (cytosol)
   Genes: thiC [WP_007210495_1]

31. Aspartate 1-decarboxylase (ASP1DC), EC 4.1.1.15
   L-Aspartate + H+ → Beta-Alanine + CO2  (cytosol)
   Genes: panD [WP_007212709_1]

32. Pantothenate synthase (PANTS), EC 6.3.2.1
   Beta-Alanine + ATP + (R)-Pantoate → AMP + H+ + (R)-Pantothenate + Diphosphate  (cytosol)
   Genes: WP_029428754.1

33. Pantothenate kinase (PNTK), EC 2.7.1.33
   ATP + (R)-Pantothenate → D-4'-Phosphopantothenate + ADP + H+  (cytosol)
   Genes: coaW [WP_007212909_1] or INE78_RS23940 [WP_007212952_1] or udk [WP_007214587_1]

34. L-aspartate oxidase (ASPO5), EC 1.5.99
   L-Aspartate + Fumarate → H+ + Iminoaspartate + Succinate  (cytosol)

35. Quinolinate synthase (QULNS), EC 2.5.1.72
   Dihydroxyacetone phosphate + Iminoaspartate → 2 H2O + Phosphate + Quinolinate  (cytosol)
   Genes: WP_081679795.1

36. Nicotinate-nucleotide diphosphorylase (carboxylating) (NNDPR), EC 2.4.2.19
   2 H+ + 5-Phospho-alpha-D-ribose 1-diphosphate + Quinolinate → CO2 + Nicotinate D-ribonucleotide + Diphosphate  (cytosol)
   Genes: WP_029429137.1

37. Biotin synthase (BTS3r), EC 2.8.1.6
   Dethiobiotin + 2 Sulfur ⇌ Biotin + Hydrogen sulfide  (cytosol)
   Genes: WP_029429067.1

38. 3,4-Dihydroxy-2-butanone-4-phosphate synthase (DB4PS), EC 4.1.99.12
   D-Ribulose 5-phosphate → 3,4-dihydroxy-2-butanone 4-phosphate + Formate + H+  (cytosol)
   Genes: INE78_RS08365 [WP_007211132_1]

39. Riboflavin synthase (RBFSa), EC 2.5.1.78
   4-(1-D-Ribitylamino)-5-aminouracil + 3,4-dihydroxy-2-butanone 4-phosphate → 6,7-Dimethyl-8-(1-D-ribityl)lumazine + 2 H2O + Phosphate  (cytosol)
   Genes: WP_007209706.1 and WP_029428778.1

40. Riboflavin synthase (RBFSb), EC 2.5.1.9
   2 6,7-Dimethyl-8-(1-D-ribityl)lumazine → 4-(1-D-Ribitylamino)-5-aminouracil + Riboflavin  (cytosol)
   Genes: WP_029428778.1 or (WP_007209706.1 and WP_029428778.1)

41. Riboflavin kinase (RBFK), EC 2.7.1.26
   ATP + Riboflavin → ADP + FMN + H+  (cytosol)
   Genes: WP_022209705.1

42. FMN adenylyltransferase (FMNAT), EC 2.7.7.2
   ATP + FMN + H+ → FAD + Diphosphate  (cytosol)
   Genes: WP_022209705.1

43. FMN reductase (FMNRx), EC 1.5.1.42
   FMN + H+ + NADH → Reduced FMN + NAD+  (cytosol)
   Genes: INE78_RS10320 [WP_007218971_1]

44. 1-hydroxy-2-methyl-2-(E)-butenyl 4-diphosphate reductase (dmpp) (DMPPS), EC 1.17.1.2
   H+ + 1-hydroxy-2-methyl-2-(E)-butenyl 4-diphosphate + NADH → Dimethylallyl diphosphate + H2O + NAD+  (cytosol)
   Genes: INE78_RS10335 [WP_007210389_1] or rpsA [WP_007212914_1]

45. Dimethylallyltranstransferase (DMATT), EC 2.5.1.1
   Dimethylallyl diphosphate + Isopentenyl diphosphate → Geranyl diphosphate + Diphosphate  (cytosol)
   Genes: WP_007211194.1 or WP_029429165.1

46. Geranyltranstransferase (GRTT), EC 2.5.1.10
   Geranyl diphosphate + Isopentenyl diphosphate → Farnesyl diphosphate + Diphosphate  (cytosol)
   Genes: WP_007211194.1 or WP_029429165.1

47. Octaprenyl pyrophosphate synthase (OCTDPS), EC 2.5.1.90
   Farnesyl diphosphate + 5 Isopentenyl diphosphate → All-trans-Octaprenyl diphosphate + 5 Diphosphate  (cytosol)
   Genes: WP_007211194.1

48. 1,4-dihydroxy-2-naphthoate octaprenyltransferase (DHNAOT)
   1,4-Dihydroxy-2-naphthoate + All-trans-Octaprenyl diphosphate → 2-Demethylmenaquinone 8 + CO2 + H+ + Diphosphate  (cytosol)
   Genes: menA [WP_007214970_1]

49. 1,4-dihydroxy-2-naphthoate octaprenyltransferase (DHNAOT4), EC 2.5.1.74
   1,4-Dihydroxy-2-naphthoate + H+ + All-trans-Octaprenyl diphosphate → 2-Demethylmenaquinol 8 + CO2 + Diphosphate  (cytosol)
   Genes: INE78_RS25710 [WP_007212518_1] or menA [WP_007214970_1]

50. S-adenosylmethione:2-demthylmenaquinole methyltransferase (menaquinone 8) (AMMQLT8), EC 2.1.1.163
   2-Demethylmenaquinol 8 + S-Adenosyl-L-methionine → S-Adenosyl-L-homocysteine + H+ + Menaquinol 8  (cytosol)
   Genes: WP_029427125.1

51. Undecaprenyl diphosphate synthase (UDCPDPS), EC 2.5.1, 2.5.1.31, 2.5.1.
   Farnesyl diphosphate + 8 Isopentenyl diphosphate → 8 Diphosphate + Undecaprenyl diphosphate  (cytosol)
   Genes: INE78_RS07645 [WP_007217075_1]

52. Isopentenyl-diphosphate D-isomerase (IPDDI), EC 5.3.3.2
   Isopentenyl diphosphate ⇌ Dimethylallyl diphosphate  (cytosol)
   Genes: INE78_RS09560 [WP_022208224_1]

53. Erythrose 4-phosphate dehydrogenase (E4PD), EC 1.2.1.72
   D-Erythrose 4-phosphate + H2O + NAD+ ⇌ 4-Phospho-D-erythronate + 2 H+ + NADH  (cytosol)
   Genes: WP_029428776.1

54. Erythronate 4-phosphate (4per) dehydrogenase (PERD), EC 1.1.1.290
   4-Phospho-D-erythronate + NAD+ ⇌ H+ + NADH + 2-Oxo-3-hydroxy-4-phosphobutanoate  (cytosol)
   Genes: INE78_RS15135 [WP_007213644_1] or WP_029426143.1

55. GDP diphosphokinase (GDPDPK), EC 2.7.6.5
   ATP + GDP → AMP + H+ + Guanosine 3',5'-bis(diphosphate)  (cytosol)
   Genes: WP_007218348.1 or INE78_RS26790 [WP_026367649_1] or WP_029426927.1

56. Guanosine-3',5'-bis(diphosphate) 3'-diphosphatase (PPGPPDP), EC 3.1.7.2
   H2O + Guanosine 3',5'-bis(diphosphate) → GDP + Diphosphate  (cytosol)
   Genes: mazG [WP_007212922_1] or INE78_RS26790 [WP_026367649_1] or WP_029426927.1

57. Glutathione oxidoreductase (GTHOr), EC 1.8.1.7
   Oxidized glutathione + H+ + NADPH ⇌ 2 Reduced glutathione + NADP+  (cytosol)
   Genes: WP_029426852.1

58. GTP cyclohydrolase I (GTPCI), EC 3.5.4.16
   GTP + H2O → 2-Amino-4-hydroxy-6-(erythro-1,2,3-trihydroxypropyl)dihydropteridine triphosphate + Formate + H+  (cytosol)
   Genes: folE [WP_007210082_1] or queF [WP_007216146_1]

59. Dihydroneopterin triphosphate pyrophosphatase (DNTPPA), EC 3.6.1.67
   2-Amino-4-hydroxy-6-(erythro-1,2,3-trihydroxypropyl)dihydropteridine triphosphate + H2O → Dihydroneopterin monophosphate + H+ + Diphosphate  (cytosol)
   Genes: recQ [WP_007214985_1]

60. Dihydroneopterin monophosphate dephosphorylase (DNMPPA), EC 3.6.1.-
   Dihydroneopterin monophosphate + H2O → Dihydroneopterin + Phosphate  (cytosol)
   Genes: recQ [WP_007214985_1]

61. Dihydroneopterin aldolase reversible (DHNPA2r), EC 4.1.2.25
   Dihydroneopterin ⇌ 6-hydroxymethyl dihydropterin + Glycolaldehyde  (cytosol)
   Genes: WP_007210297.1 or fsa [WP_007214717_1]

62. 6-hydroxymethyl-dihydropterin pyrophosphokinase (HPPK2), EC 2.7.6.3
   6-hydroxymethyl dihydropterin + ATP → 6-hydroxymethyl-dihydropterin pyrophosphate + AMP + H+  (cytosol)
   Genes: WP_029426389.1

63. GTP cyclohydrolase II (25drapp) (GTPCII2), EC 3.5.4.25
   GTP + 3 H2O → 2,5-Diamino-6-(ribosylamino)-4-(3H)-pyrimidinone 5'-phosphate + Formate + 2 H+ + Diphosphate  (cytosol)
   Genes: INE78_RS08365 [WP_007211132_1]

64. Diaminohydroxyphosphoribosylaminopryrimidine deaminase (25drapp) (DHPPDA2), EC 3.5.4.26
   2,5-Diamino-6-(ribosylamino)-4-(3H)-pyrimidinone 5'-phosphate + H+ + H2O → 5-Amino-6-(5'-phosphoribosylamino)uracil + Ammonium  (cytosol)
   Genes: INE78_RS14900 [WP_004326099_1] or WP_044128671.1

65. 5-amino-6-(5-phosphoribosylamino)uracil reductase (APRAUR), EC 1.1.1.193
   5-Amino-6-(5'-phosphoribosylamino)uracil + H+ + NADPH → 5-Amino-6-(5'-phosphoribitylamino)uracil + NADP+  (cytosol)
   Genes: WP_044128671.1

66. Pyrimidine phosphatase (PMDPHT), EC 3.1.3.-
   5-Amino-6-(5'-phosphoribitylamino)uracil + H2O → 4-(1-D-Ribitylamino)-5-aminouracil + Phosphate  (cytosol)

67. GTP diphosphokinase (GTPDPK), EC 2.7.6.5
   ATP + GTP → AMP + Guanosine 3'-diphosphate 5'-triphosphate + H+  (cytosol)
   Genes: WP_007218348.1 or INE78_RS26790 [WP_026367649_1]

68. Guanosine 3'-diphosphate 5'-triphosphate 3'-diphosphatase (GDPTPDP), EC 3.1.7.2
   Guanosine 3'-diphosphate 5'-triphosphate + H2O → GTP + Diphosphate  (cytosol)
   Genes: mazG [WP_007212922_1] or INE78_RS26790 [WP_026367649_1] or WP_029426927.1

69. Guanosine-5'-triphosphate,3'-diphosphate diphosphatase (GTPDPDP), EC 3.6.1.40
   Guanosine 3'-diphosphate 5'-triphosphate + H2O → H+ + Phosphate + Guanosine 3',5'-bis(diphosphate)  (cytosol)
   Genes: INE78_RS18745 [WP_029428145_1]

70. Hydroxymethylpyrimidine kinase (ATP) (HMPK1), EC 2.7.1.49
   4-Amino-5-hydroxymethyl-2-methylpyrimidine + ATP → 4-Amino-2-methyl-5-phosphomethylpyrimidine + ADP + H+  (cytosol)
   Genes: WP_029427754.1 or WP_029428793.1

71. Isochorismate synthase (ICHORS), EC 5.4.4.2
   Chorismate ⇌ Isochorismate  (cytosol)

72. 1-hydroxy-2-methyl-2-(E)-butenyl 4-diphosphate reductase (ipdp) (IPDPS), EC 1.17.1.2
   H+ + 1-hydroxy-2-methyl-2-(E)-butenyl 4-diphosphate + NADH → H2O + Isopentenyl diphosphate + NAD+  (cytosol)
   Genes: INE78_RS10335 [WP_007210389_1] or rpsA [WP_007212914_1]

73. 3-methyl-2-oxobutanoate hydroxymethyltransferase (MOHMT), EC 2.1.2.11
   3-Methyl-2-oxobutanoate + H2O + 5,10-Methylenetetrahydrofolate → 2-Dehydropantoate + 5,6,7,8-Tetrahydrofolate  (cytosol)
   Genes: panB [WP_007213965_1]

74. 2-dehydropantoate 2-reductase (DPR), EC 1.1.1.169
   2-Dehydropantoate + H+ + NADPH → NADP+ + (R)-Pantoate  (cytosol)
   Genes: WP_029426266.1

75. NAD diphosphatase (NADDP), EC 3.6.1.9
   H2O + NAD+ → AMP + 2 H+ + NMN  (cytosol)
   Genes: WP_007210018.1 or WP_029428133.1

76. Nicotinamide-nucleotide adenylyltransferase (NMNAT), EC 2.7.7.18
   ATP + H+ + NMN → NAD+ + Diphosphate  (cytosol)
   Genes: WP_029428271.1

77. NAD kinase (NADK), EC 2.7.1.23
   ATP + NAD+ → ADP + H+ + NADP+  (cytosol)
   Genes: WP_029427814.1

78. NAD synthase (nh3) (NADS1), EC 6.3.1.5
   ATP + Deamino-NAD+ + Ammonium → AMP + H+ + NAD+ + Diphosphate  (cytosol)
   Genes: WP_007217726.1

79. Phosphopantothenoylcysteine decarboxylase (PPCDC), EC 4.1.1.36
   N-((R)-4-Phosphopantothenoyl)-L-cysteine + H+ → CO2 + Pantetheine 4'-phosphate  (cytosol)
   Genes: WP_029426712.1

80. Pantetheine-phosphate adenylyltransferase (PTPATi), EC 2.7.7.3
   ATP + H+ + Pantetheine 4'-phosphate → Dephospho-CoA + Diphosphate  (cytosol)
   Genes: coaD [WP_007211619_1]

81. Dephospho-CoA kinase (DPCOAK), EC 2.7.1.24
   ATP + Dephospho-CoA → ADP + CoA + H+  (cytosol)
   Genes: coaE [WP_007213186_1]

82. Ribosylnicotinamide kinase (RNMK), EC 2.7.1.22
   ATP + N Ribosylnicotinamide C11H15N2O5 → ADP + H+ + NMN  (cytosol)
   Genes: WP_029426111.1

83. O-succinylbenzoate-CoA synthase (SUCBZS), EC 4.2.1.113
   2-Succinyl-6-hydroxy-2,4-cyclohexadiene-1-carboxylate → H2O + O-Succinylbenzoate  (cytosol)

84. O-succinylbenzoate-CoA ligase (SUCBZL), EC 6.2.1.26
   ATP + CoA + O-Succinylbenzoate → AMP + Diphosphate + O-Succinylbenzoyl-CoA  (cytosol)
   Genes: WP_029426751.1

85. Naphthoate synthase (NPHS), EC 4.1.3.36
   O-Succinylbenzoyl-CoA → CoA + 1,4-Dihydroxy-2-naphthoate  (cytosol)

Genes: WP_029427473.1, mltG, WP_029428117.1, WP_029428199.1, glyA, WP_029427125.1, thiC, WP_044128671.1, panD, WP_029429067.1, WP_029428872.1, INE78_RS08365, WP_029429162.1, WP_029426708.1, menA, INE78_RS25710, WP_007210297.1, fsa, INE78_RS14900, WP_029426000.1, WP_007211194.1, WP_029429165.1, INE78_RS10335, rpsA, recQ, coaE, WP_029426266.1, WP_029428265.1, WP_007215272.1, WP_029428776.1, WP_022209705.1, INE78_RS10320, WP_007218348.1, INE78_RS26790, WP_029426927.1, mazG, WP_029426852.1, folE, queF, INE78_RS18745, WP_029427754.1, WP_029428793.1, WP_029426389.1, INE78_RS09560, WP_007218740.1, WP_033160597.1, panB, WP_007210018.1, WP_029428133.1, WP_029427814.1, WP_007217726.1, WP_029428271.1, WP_029429137.1, WP_007213643.1, WP_029428754.1, WP_029426758.1, WP_029428637.1, INE78_RS09160, INE78_RS25715, INE78_RS15135, WP_029426143.1, coaW, INE78_RS23940, udk, WP_029426712.1, coaD, WP_029427716.1, WP_081679795.1, WP_007209706.1, WP_029428778.1, WP_029426111.1, WP_029426751.1, WP_029429068.1, WP_007210455.1, WP_029427767.1, INE78_RS07645